Membrane Lipid Metabolism in Escherichia coli (genome 562.19131)
Subsystem of BiGGr 562_19131, a genome-scale metabolic model of Escherichia coli (genome 562.19131). It holds 29 reactions and 10 genes.
The model file names no subsystems; reactions are grouped by the subsystem or pathway that their identifiers have in BiGG, VMH, KEGG or MetaCyc, so a group may be only a fragment of its pathway.

reaction | equation | compartment | EC | gene rule | PMID
3-cis-2-trans-enoyl-CoA isomerase | oleoyl-CoA(4-) ⇌ trans-2-octadecenoyl-CoA(4-) | cytosol | 5.3.3.8 | OLBINIAE_04942 | -
3-hydroxyacyl-CoA dehydratase (3-hydroxyoctadecanoyl-CoA) | (3S)-3-hydroxyoctadecanoyl-CoA(4-) ⇌ water + trans-2-octadecenoyl-CoA(4-) | cytosol | 4.2.1.134, 4.2.1.17 | OLBINIAE_01584 or OLBINIAE_04942 | -
3-cis-2-trans-enoyl-CoA isomerase | (9Z)-myristoleoyl-CoA(4-) ⇌ trans-tetradec-2-enoyl-CoA(4-) | cytosol | 5.3.3.8 | OLBINIAE_04942 | -
3-hydroxyacyl-CoA dehydratase (3-hydroxytetradecanoyl-CoA) | (S)-3-hydroxytetradecanoyl-CoA(4-) ⇌ water + trans-tetradec-2-enoyl-CoA(4-) | cytosol | 4.2.1.17, 4.2.1.74 | OLBINIAE_01584 or OLBINIAE_04942 | -
3-cis-2-trans-enoyl-CoA isomerase | palmitoleoyl-CoA(4-) ⇌ (E)-hexadec-2-enoyl-CoA(4-) | cytosol | 5.3.3.8 | OLBINIAE_04942 | -
3-hydroxyacyl-CoA dehydratase (3-hydroxyhexadecanoyl-CoA) | (S)-3-hydroxypalmitoyl-CoA(4-) ⇌ water + (E)-hexadec-2-enoyl-CoA(4-) | cytosol | 4.2.1.17, 4.2.1.74 | OLBINIAE_01584 or OLBINIAE_04942 | -
3-hydroxyacyl-CoA dehydratase (3-hydroxydecanoyl-CoA) | (S)-3-hydroxydecanoyl-CoA(4-) ⇌ trans-dec-2-enoyl-CoA(4-) + water | cytosol | 4.2.1.17, 4.2.1.74 | OLBINIAE_01584 or OLBINIAE_04942 | -
acetyl-CoA carboxylase | acetyl-CoA(4-) + ATP(4-) + hydrogencarbonate → ADP(3-) + hydron + malonyl-CoA(5-) + hydrogenphosphate | cytosol | 6.4.1.2 | OLBINIAE_01608 and OLBINIAE_00496 and OLBINIAE_00495 and OLBINIAE_04010 | -
3-hydroxyacyl-CoA dehydrogenase (3-oxotetradecanoyl-CoA) | 3-oxotetradecanoyl-CoA(4-) + hydron + NADH(2-) ⇌ (S)-3-hydroxytetradecanoyl-CoA(4-) + NAD(1-) | cytosol | 1.1.1.211, 1.1.1.35 | OLBINIAE_04942 or OLBINIAE_01584 | -
3-hydroxyacyl-CoA dehydrogenase (3-oxodecanoyl-CoA) | 3-oxodecanoyl-CoA(4-) + hydron + NADH(2-) ⇌ (S)-3-hydroxydecanoyl-CoA(4-) + NAD(1-) | cytosol | 1.1.1.211, 1.1.1.35 | OLBINIAE_04942 or OLBINIAE_01584 | -
3-hydroxyacyl-CoA dehydrogenase (3-oxododecanoyl-CoA) | 3-oxolauroyl-CoA(4-) + hydron + NADH(2-) ⇌ (S)-3-hydroxylauroyl-CoA(4-) + NAD(1-) | cytosol | 1.1.1.211, 1.1.1.35 | OLBINIAE_04942 or OLBINIAE_01584 | -
3-hydroxyacyl-CoA dehydratase (3-hydroxydodecanoyl-CoA) | (S)-3-hydroxylauroyl-CoA(4-) ⇌ trans-dodec-2-enoyl-CoA(4-) + water | cytosol | 4.2.1.17, 4.2.1.74 | OLBINIAE_01584 or OLBINIAE_04942 | -
3-hydroxyacyl-CoA dehydrogenase (3-oxohexadecanoyl-CoA) | 3-oxopalmitoyl-CoA(4-) + hydron + NADH(2-) ⇌ (S)-3-hydroxypalmitoyl-CoA(4-) + NAD(1-) | cytosol | 1.1.1.211, 1.1.1.35 | OLBINIAE_01584 or OLBINIAE_04942 | -
3-hydroxyacyl-CoA dehydrogenase (acetoacetyl-CoA) | acetoacetyl-CoA(4-) + hydron + NADH(2-) ⇌ (S)-3-hydroxybutanoyl-CoA(4-) + NAD(1-) | cytosol | 1.1.1.35 | OLBINIAE_04942 or OLBINIAE_01584 | -
3-hydroxyacyl-CoA dehydratase (3-hydroxybutanoyl-CoA) | (S)-3-hydroxybutanoyl-CoA(4-) ⇌ crotonoyl-CoA(4-) + water | cytosol | 4.2.1.150, 4.2.1.17, 4.2.1.55 | OLBINIAE_01584 or OLBINIAE_04942 | -
3-hydroxyacyl-CoA dehydrogenase (3-oxohexanoyl-CoA) | 3-oxohexanoyl-CoA(4-) + hydron + NADH(2-) ⇌ (S)-3-hydroxyhexanoyl-CoA(4-) + NAD(1-) | cytosol | 1.1.1.211, 1.1.1.35 | OLBINIAE_04942 or OLBINIAE_01584 | -
3-hydroxyacyl-CoA dehydratase (3-hydroxyhexanoyl-CoA) | (S)-3-hydroxyhexanoyl-CoA(4-) ⇌ water + trans-hex-2-enoyl-CoA(4-) | cytosol | 4.2.1.17, 4.2.1.74 | OLBINIAE_01584 or OLBINIAE_04942 | -
3-hydroxyacyl-CoA dehydrogenase (3-oxooctanoyl-CoA) | 3-oxooctanoyl-CoA(4-) + hydron + NADH(2-) ⇌ (S)-3-hydroxyoctanoyl-CoA(4-) + NAD(1-) | cytosol | 1.1.1.211, 1.1.1.35 | OLBINIAE_04942 or OLBINIAE_01584 | -
3-hydroxyacyl-CoA dehydratase (3-hydroxyoctanoyl-CoA) | (S)-3-hydroxyoctanoyl-CoA(4-) ⇌ water + trans-oct-2-enoyl-CoA(4-) | cytosol | 4.2.1.17, 4.2.1.74 | OLBINIAE_01584 or OLBINIAE_04942 | -
3-hydroxyacyl-CoA dehydrogenase (3-oxooctadecanoyl-CoA), peroxisomal | 3-oxooctadecanoyl-CoA(4-) + hydron + NADH(2-) ⇌ (3S)-3-hydroxyoctadecanoyl-CoA(4-) + NAD(1-) | cytosol | 1.1.1.35 | OLBINIAE_04942 or OLBINIAE_01584 | -
acetyl-CoA C-acyltransferase (tetradecanoyl-CoA) (r) | acetyl-CoA(4-) + myristoyl-CoA(4-) ⇌ 3-oxopalmitoyl-CoA(4-) + coenzyme A(4-) | cytosol | - | OLBINIAE_01583 or OLBINIAE_04943 | -
acetyl-CoA C-acyltransferase (butanoyl-CoA) (r) | acetyl-CoA(4-) + butyryl-CoA(4-) ⇌ 3-oxohexanoyl-CoA(4-) + coenzyme A(4-) | cytosol | 2.3.1.16, 2.3.1.9 | OLBINIAE_01583 or OLBINIAE_04943 | -
acetyl-CoA C-acyltransferase (hexanoyl-CoA) (r) | acetyl-CoA(4-) + hexanoyl-CoA(4-) ⇌ 3-oxooctanoyl-CoA(4-) + coenzyme A(4-) | cytosol | 2.3.1.9 | OLBINIAE_01583 or OLBINIAE_04943 | -
acetyl-CoA C-acyltransferase (octanoyl-CoA) (r) | acetyl-CoA(4-) + octanoyl-CoA(4-) ⇌ 3-oxodecanoyl-CoA(4-) + coenzyme A(4-) | cytosol | 2.3.1.16, 2.3.1.9 | OLBINIAE_01583 or OLBINIAE_04943 | -
acetyl-CoA C-acyltransferase (decanoyl-CoA) (r) | acetyl-CoA(4-) + decanoyl-CoA(4-) ⇌ 3-oxolauroyl-CoA(4-) + coenzyme A(4-) | cytosol | 2.3.1.9 | OLBINIAE_04943 or OLBINIAE_01583 | -
acetyl-CoA C-acyltransferase (dodecanoyl-CoA) (r) | acetyl-CoA(4-) + lauroyl-CoA(4-) ⇌ 3-oxotetradecanoyl-CoA(4-) + coenzyme A(4-) | cytosol | - | OLBINIAE_01583 or OLBINIAE_04943 | -
acetyl-CoA C-acetyltransferase | 2 acetyl-CoA(4-) ⇌ acetoacetyl-CoA(4-) + coenzyme A(4-) | cytosol | 2.3.1.9 | OLBINIAE_01703 or OLBINIAE_01583 or OLBINIAE_04943 | -
acetyl-CoA acyltransferase (hexadecanoyl-CoA), (r) | 3-oxooctadecanoyl-CoA(4-) + coenzyme A(4-) ⇌ acetyl-CoA(4-) + palmitoyl-CoA(4-) | cytosol | - | OLBINIAE_01583 or OLBINIAE_04943 | -
acetyl-CoA:oxalate CoA-transferase | acetyl-CoA(4-) + oxalate(2-) ⇌ acetate + oxalyl-CoA(5-) | cytosol | - | OLBINIAE_01497 | -